# Phenylalanine, tyrosine and tryptophan biosynthesis - Rhodopseudomonas palustris TIE-1
KEGG pathway rpt00400
Organism: Rhodopseudomonas palustris TIE-1 (Prokaryotes > Bacteria > Alphaproteobacteria > Rhodopseudomonas)
The steps and any description are KEGG's general ones. This genome's genes are matched to them by orthology.
Class: Metabolism > Amino acid metabolism

## Shikimate pathway, phosphoenolpyruvate + erythrose-4P => chorismate (module M00022, complete in this genome)
(1) Phosphoenolpyruvate + D-Erythrose 4-phosphate => 2-Dehydro-3-deoxy-D-arabino-heptonate 7-phosphate. Phosphoenolpyruvate + D-Erythrose 4-phosphate + H2O <=> 2-Dehydro-3-deoxy-D-arabino-heptonate 7-phosphate + Orthophosphate (R01826, EC 2.5.1.54). Catalysed by 3-deoxy-7-phosphoheptulonate synthase: Rpal_0028, Rpal_2197.
(2) 2-Dehydro-3-deoxy-D-arabino-heptonate 7-phosphate => 3-Dehydroquinate. 2-Dehydro-3-deoxy-D-arabino-heptonate 7-phosphate <=> 3-Dehydroquinate + Orthophosphate (R03083, EC 4.2.3.4). Catalysed by 3-dehydroquinate synthase: Rpal_0504.
(3) 3-Dehydroquinate <=> 3-Dehydroshikimate. 3-Dehydroquinate <=> 3-Dehydroshikimate + H2O (R03084, EC 4.2.1.10). Catalysed by 3-dehydroquinate dehydratase II: Rpal_2715.
(4) 3-Dehydroshikimate <=> Shikimate. Shikimate + NADP+ <=> 3-Dehydroshikimate + NADPH + H+ (R02413, EC 1.1.1.25). Catalysed by shikimate dehydrogenase: Rpal_4803.
(5) Shikimate => Shikimate 3-phosphate. ATP + Shikimate <=> ADP + Shikimate 3-phosphate (R02412, EC 2.7.1.71). Catalysed by shikimate kinase: Rpal_0505.
(6) Shikimate 3-phosphate <=> 5-O-(1-Carboxyvinyl)-3-phosphoshikimate. Phosphoenolpyruvate + Shikimate 3-phosphate <=> Orthophosphate + 5-O-(1-Carboxyvinyl)-3-phosphoshikimate (R03460, EC 2.5.1.19). Catalysed by 3-phosphoshikimate 1-carboxyvinyltransferase: Rpal_0064.
(7) 5-O-(1-Carboxyvinyl)-3-phosphoshikimate => Chorismate. 5-O-(1-Carboxyvinyl)-3-phosphoshikimate <=> Chorismate + Orthophosphate (R01714, EC 4.2.3.5). Catalysed by chorismate synthase: Rpal_1394.

## Tryptophan biosynthesis, chorismate => tryptophan (module M00023, complete in this genome)
(1) Chorismate => Anthranilate. Chorismate + Ammonia <=> Anthranilate + Pyruvate + H2O (R00985, EC 4.1.3.27). Catalysed by anthranilate synthase: Rpal_4991. Alternatively: Chorismate + L-Glutamine <=> Anthranilate + Pyruvate + L-Glutamate (R00986, EC 4.1.3.27). Catalysed by anthranilate synthase: Rpal_4991.
(2) Anthranilate <=> N-(5-Phospho-D-ribosyl)anthranilate. N-(5-Phospho-D-ribosyl)anthranilate + Diphosphate <=> Anthranilate + 5-Phospho-alpha-D-ribose 1-diphosphate (R01073, EC 2.4.2.18). Catalysed by anthranilate phosphoribosyltransferase: Rpal_3235.
(3) N-(5-Phospho-D-ribosyl)anthranilate <=> 1-(2-Carboxyphenylamino)-1-deoxy-D-ribulose 5-phosphate (R03509, EC 5.3.1.24). Catalysed by phosphoribosylanthranilate isomerase: Rpal_0071.
(4) 1-(2-Carboxyphenylamino)-1-deoxy-D-ribulose 5-phosphate <=> Indoleglycerol phosphate. 1-(2-Carboxyphenylamino)-1-deoxy-D-ribulose 5-phosphate <=> Indoleglycerol phosphate + CO2 + H2O (R03508, EC 4.1.1.48). Catalysed by indole-3-glycerol phosphate synthase: Rpal_3236.
(5) Indoleglycerol phosphate <=> L-Tryptophan. L-Serine + Indoleglycerol phosphate <=> L-Tryptophan + D-Glyceraldehyde 3-phosphate + H2O (R02722, EC 4.2.1.20). Catalysed by tryptophan synthase alpha chain: Rpal_0073; tryptophan synthase beta chain: Rpal_0072; tryptophan synthase beta chain: Rpal_1782.

## Further reactions
  Prephenate => Phenylpyruvate. Prephenate <=> Phenylpyruvate + H2O + CO2 (R01373, EC 4.2.1.51). Catalysed by prephenate dehydratase: Rpal_4217.
  Phenylpyruvate <=> L-Phenylalanine. L-Phenylalanine + 2-Oxoglutarate <=> Phenylpyruvate + L-Glutamate (R00694, EC 2.6.1.1, 2.6.1.9). Catalysed by aspartate aminotransferase: Rpal_4809; histidinol-phosphate aminotransferase: Rpal_4927.
  Prephenate <=> 3-(4-Hydroxyphenyl)pyruvate. Prephenate + NAD+ <=> 3-(4-Hydroxyphenyl)pyruvate + CO2 + NADH + H+ (R01728, EC 1.3.1.12). Catalysed by cyclohexadieny/prephenate dehydrogenase: Rpal_4928.
  3-(4-Hydroxyphenyl)pyruvate <=> L-Tyrosine. L-Tyrosine + 2-Oxoglutarate <=> 3-(4-Hydroxyphenyl)pyruvate + L-Glutamate (R00734, EC 2.6.1.1, 2.6.1.9). Catalysed by aspartate aminotransferase: Rpal_4809; histidinol-phosphate aminotransferase: Rpal_4927.
  L-Arogenate => L-Tyrosine. L-Arogenate + NAD+ <=> L-Tyrosine + CO2 + NADH + H+ (R00732, EC 1.3.1.43). Catalysed by cyclohexadieny/prephenate dehydrogenase: Rpal_4928.
  L-Arogenate => L-Phenylalanine. L-Arogenate <=> L-Phenylalanine + H2O + CO2 (R00691, EC 4.2.1.51). Catalysed by prephenate dehydratase: Rpal_4217.
  Indoleglycerol phosphate <=> Indole. Indoleglycerol phosphate <=> Indole + D-Glyceraldehyde 3-phosphate (R02340, EC 4.2.1.20). Catalysed by tryptophan synthase alpha chain: Rpal_0073; tryptophan synthase beta chain: Rpal_0072; tryptophan synthase beta chain: Rpal_1782.
  Indole => L-Tryptophan. L-Serine + Indole <=> L-Tryptophan + H2O (R00674, EC 4.2.1.20). Catalysed by tryptophan synthase alpha chain: Rpal_0073; tryptophan synthase beta chain: Rpal_0072; tryptophan synthase beta chain: Rpal_1782.

## Modules complete in this genome
  Shikimate pathway, phosphoenolpyruvate + erythrose-4P => chorismate (M00022)
  Tryptophan biosynthesis, chorismate => tryptophan (M00023)
